Nucleotides and nucleic acids in an organism or community that the file does not name
Subsystem of SRR9205990.asm1 (Gibbons-Lab/2021_microbiome_course_data), a genome-scale metabolic model of an organism or community that the file does not name. It holds 10 reactions and 6 genes.
The model file names no subsystems; reactions are grouped by the subsystem or pathway that their identifiers have in BiGG, VMH, KEGG or MetaCyc, so a group may be only a fragment of its pathway.

- Guanosine 3 phosphate + H2O <=> Guanosine + Phosphate in the cytosol. 3  nucleotidase  guanosine 3  phosphate (EC 3.1.3.6), encoded by k141_5_17. Rhea 27862, 27863; KEGG R02148; MetaNetX MNXR94936.
- ATP + Deoxycytidine => ADP + DCMP + H+ in the cytosol. Deoxycytidine kinase (EC 2.7.1.145, 2.7.1.213, 2.7.1.74), encoded by k141_44_32. Rhea 46040, 46041; KEGG R01666; MetaNetX MNXR95433.
- ATP + Deoxyinosine => ADP + DIMP C10H12N4O7P + H+ in the cytosol. Deoxyinosine kinase, encoded by k141_9_38. MetaNetX MNXR97464.
- GTP + NAD+ => GDP + H+ + NADP+ in the cytosol. NAD kinase  GTP (EC 2.7.1.23), encoded by k141_54_45. MetaNetX MNXR101883.
- DATP + NAD+ => DADP + H+ + NADP+ in the cytosol. NAD kinase  dATP (EC 2.7.1.23), encoded by k141_54_45. MetaNetX MNXR101884.
- DGTP + NAD+ => DGDP + H+ + NADP+ in the cytosol. NAD kinase  dGTP (EC 2.7.1.23), encoded by k141_54_45. MetaNetX MNXR101885.
- DCTP + NAD+ => DCDP + H+ + NADP+ in the cytosol. NAD kinase  dCTP (EC 2.7.1.23), encoded by k141_54_45. MetaNetX MNXR101886.
- DTTP + NAD+ => DTDP + H+ + NADP+ in the cytosol. NAD kinase  dTTP (EC 2.7.1.23), encoded by k141_54_45. MetaNetX MNXR101887.
- ATP + N2-Formyl-N1-(5-phospho-D-ribosyl)glycinamide + L-Glutamine + H2O => ADP + 2-(Formamido)-N1-(5-phospho-D-ribosyl)acetamidine + L-Glutamate + 2 H+ + Phosphate in the cytosol. Phosphoribosylformylglycinamidine synthase (EC 6.3.5.3), encoded by k141_13_20. Rhea 17129, 17130; MetaNetX MNXR138721.
- ATP + 2-(Formamido)-N1-(5-phospho-D-ribosyl)acetamidine => ADP + 5-amino-1-(5-phospho-D-ribosyl)imidazole + H+ + Phosphate in the cytosol. Phosphoribosylaminoimidazole synthetase (EC 6.3.3.1), encoded by k141_13_17. Rhea 23032, 23033; MetaNetX MNXR138720.